. (ModelSEED/MicrobiomeNotebooks): Fructose and mannose metabolism
Organism: an organism or community that the file does not name
16 reactions and 17 genes.
The model file names no subsystems; reactions are grouped by the subsystem or pathway that their identifiers have in BiGG, VMH, KEGG or MetaCyc, so a group may be only a fragment of its pathway.

- ATP + D-Mannose => ADP + H+ + D-mannose-6-phosphate in the cytosol. ATP:D-mannose 6-phosphotransferase (EC 2.7.1.1, 2.7.1.7), encoded by DMFJNH_01120.
- D-mannose-6-phosphate <=> D-Mannose1-phosphate in the cytosol. D-Mannose 6-phosphate 1,6-phosphomutase (EC 5.4.2.8), encoded by DMFJNH_08985.
- GTP + D-Mannose1-phosphate => PPi + GDP-mannose in the cytosol. GTP:alpha-D-mannose-1-phosphate guanylyltransferase (EC 2.7.7.13), encoded by DMFJNH_02680 or DMFJNH_20455.
- GDP-mannose => H2O + GDP-4-dehydro-D-rhamnose in the cytosol. GDP-mannose 4,6-hydro-lyase (GDP-4-dehydro-6-deoxy-D-mannose-forming) (EC 4.2.1.47), encoded by DMFJNH_16155 or DMFJNH_16795.
- NADP + GDP-L-fucose <=> NADPH + H+ + GDP-4-dehydro-D-rhamnose in the cytosol. GDP-L-fucose:NADP+ 4-oxidoreductase (3,5-epimerizing) (EC 1.1.1.271), encoded by DMFJNH_16160 or DMFJNH_16790.
- GDP + D-Mannose1-phosphate => Phosphate + GDP-mannose in the cytosol. GDP:D-mannose-1-phosphate guanylyltransferase (EC 2.7.7.22), encoded by DMFJNH_02680 or DMFJNH_20455.
- D-fructose-1-phosphate <=> Glycerone-phosphate + D-Glyceraldehyde in the cytosol. D-Fructose 1-phosphate D-glyceraldehyde-3-phosphate-lyase (EC 4.1.2.13), encoded by DMFJNH_23405.
- L-Fuculose1-phosphate <=> Glycerone-phosphate + L-Lactaldehyde in the cytosol. L-Fuculose-1-phosphate lactaldehyde-lyase (EC 4.1.2.17), encoded by DMFJNH_20950.
- L-Rhamnulose 1-phosphate <=> Glycerone-phosphate + L-Lactaldehyde in the cytosol. L-Rhamnulose-1-phosphate lactaldehyde-lyase (EC 4.1.2.19), encoded by DMFJNH_07985.
- NAD + Sorbitol <=> NADH + H+ + D-Fructose in the cytosol. D-Glucitol:NAD+ 2-oxidoreductase (EC 1.1.1.124, 1.1.1.138, 1.1.1.14), encoded by DMFJNH_07095 or DMFJNH_11575.
- L-Fucose <=> L-Fuculose in the cytosol. L-fucose aldose-ketose-isomerase (EC 5.3.1.25, 5.3.1.3), encoded by DMFJNH_20945.
- ATP + L-Fuculose => ADP + H+ + L-Fuculose1-phosphate in the cytosol. ATP:L-fuculose 1-phosphotransferase (EC 2.7.1.51), encoded by DMFJNH_20955.
- L-Rhamnose <=> L-Rhamnulose in the cytosol. L-Rhamnose ketol-isomerase (EC 5.3.1.14), encoded by DMFJNH_07975.
- ATP + L-Rhamnulose => ADP + H+ + L-Rhamnulose 1-phosphate in the cytosol. ATP:L-rhamnulose 1-phosphotransferase (EC 2.7.1.5), encoded by DMFJNH_07970 or DMFJNH_20955.
- beta-L-Rhamnose <=> L-Rhamnulose in the cytosol. L-Rhamnose ketol-isomerase (EC 5.3.1.14), encoded by DMFJNH_07975.
- alpha-L-Rhamnose <=> L-Rhamnulose in the cytosol. L-Rhamnose ketol-isomerase (EC 5.3.1.14), encoded by DMFJNH_07975.

Genes: DMFJNH_16155, DMFJNH_16795, DMFJNH_20955, DMFJNH_02680, DMFJNH_20455, DMFJNH_20950, DMFJNH_01120, DMFJNH_07970, DMFJNH_23405, DMFJNH_16160, DMFJNH_16790, DMFJNH_07095, DMFJNH_11575, DMFJNH_20945, DMFJNH_07975, DMFJNH_07985, DMFJNH_08985